A KEGG organism pathway
Organism: Jeongeupia sp. USM3 (Prokaryotes > Bacteria > Betaproteobacteria > Jeongeupia)
Derived from the reference map by orthology, which does not show that the pathway is active here.
Only part of this genome's gene assignments is listed here.

Reactions:
- (5S,6S)-6-Amino-5-hydroxycyclohexa-1,3-diene-1-carboxylate <=> (1R,6S)-6-Amino-5-oxocyclohex-2-ene-1-carboxylate (R09707, EC 5.3.3.17). Catalysed by trans-2,3-dihydro-3-hydroxyanthranilate isomerase: BJP62_08530, BJP62_08970.
- Chorismate => Anthranilate. Chorismate + L-Glutamine <=> Anthranilate + Pyruvate + L-Glutamate (R00986, EC 4.1.3.27). Catalysed by anthranilate synthase component I: BJP62_01070; anthranilate synthase component II: BJP62_01065.

Name of this pathway: Phenazine biosynthesis - Jeongeupia sp. USM3
KEGG pathway jeu00405
Class: Metabolism > Biosynthesis of other secondary metabolites
